Generated by homology with MetaCyc database (JunGeng/Microbiota-D3): sucrose degradation II (sucrose synthase)
Organism: an organism or community that the file does not name
3 reactions and 3 genes.

reaction | equation | compartment | EC | gene rule | PMID
fructokinase;ATP:D-fructose 6-phosphotransferase;manno(fructo)kinase | ATP + beta-D-fructofuranose => ADP + beta-D-fructofuranose 6-phosphate + H+ | system | 2.7.1.4 | WP_003504611.1 | -
phosphohexose isomerase;phosphoglucose isomerase;glucose-6-phosphate isomerase;Glucose-6-phosphate isomerase;glucose 6-phosphate isomerase | D-glucose-6-phosphate <=> beta-D-fructofuranose 6-phosphate | system | 5.3.1.9 | WP_003503252.1 | -
phosphoglucomutase;alpha-phosphoglucomutase | alpha-D-glucopyranose 1-phosphate <=> D-glucose-6-phosphate | system | 5.4.2.2 | WP_003502639.1 | -